Pathway: Bacterial secretion system - Methanococcus maripaludis C6
KEGG pathway mmx03070
Organism: Methanococcus maripaludis C6 (Prokaryotes > Archaea > Methanobacteriota > Methanococcus)
Projected from a reference pathway through KEGG orthologs, so not all of it need apply to this organism.
Class: Environmental Information Processing > Membrane transport

Genes
  MmarC6_1147: SecD/SecF/SecDF export membrane protein [K03072]
  MmarC6_1146: SecD/SecF/SecDF export membrane protein [K03074]
  MmarC6_1251: preprotein translocase, SecY subunit [K03076]
  MmarC6_0204: signal recognition particle-docking protein FtsY [K03110]
  MmarC6_1119: GTP-binding signal recognition particle SRP54 G-domain [K03106; EC 3.6.5.4]
